Pathway: Terpenoid backbone biosynthesis - Rhizorhabdus wittichii DC-6
KEGG pathway sphd00900
Organism: Rhizorhabdus wittichii DC-6 (Prokaryotes > Bacteria > Alphaproteobacteria > Rhizorhabdus)
The steps and any description are KEGG's general ones. This genome's genes are matched to them by orthology.
Class: Metabolism > Metabolism of terpenoids and polyketides

## C5 isoprenoid biosynthesis, non-mevalonate pathway (module M00096, partly present)
1) D-Glyceraldehyde 3-phosphate + Pyruvate <=> 1-Deoxy-D-xylulose 5-phosphate. Pyruvate + D-Glyceraldehyde 3-phosphate <=> 1-Deoxy-D-xylulose 5-phosphate + CO2 (R05636, EC 2.2.1.7). Catalysed by 1-deoxy-D-xylulose-5-phosphate synthase: HY78_19255.
2) 1-Deoxy-D-xylulose 5-phosphate => 2-C-Methyl-D-erythritol 4-phosphate. 2-C-Methyl-D-erythritol 4-phosphate + NADP+ <=> 1-Deoxy-D-xylulose 5-phosphate + NADPH + H+ (R05688, EC 1.1.1.267). Catalysed by 1-deoxy-D-xylulose-5-phosphate reductoisomerase: HY78_25750.
3) 2-C-Methyl-D-erythritol 4-phosphate => 4-(Cytidine 5'-diphospho)-2-C-methyl-D-erythritol. 2-C-Methyl-D-erythritol 4-phosphate + CTP <=> 4-(Cytidine 5'-diphospho)-2-C-methyl-D-erythritol + Diphosphate (R05633, EC 2.7.7.60). Catalysed by 2-C-methyl-D-erythritol 4-phosphate cytidylyltransferase / 2-C-methyl-D-erythritol 2,4-cyclodiphosphate synthase: ispDF (HY78_26935).
4) 4-(Cytidine 5'-diphospho)-2-C-methyl-D-erythritol => 2-Phospho-4-(cytidine 5'-diphospho)-2-C-methyl-D-erythritol. 4-(Cytidine 5'-diphospho)-2-C-methyl-D-erythritol + ATP <=> 2-Phospho-4-(cytidine 5'-diphospho)-2-C-methyl-D-erythritol + ADP (R05634, EC 2.7.1.148). Catalysed by 4-diphosphocytidyl-2-C-methyl-D-erythritol kinase: HY78_03640.
5) 2-Phospho-4-(cytidine 5'-diphospho)-2-C-methyl-D-erythritol => 2-C-Methyl-D-erythritol 2,4-cyclodiphosphate. 2-Phospho-4-(cytidine 5'-diphospho)-2-C-methyl-D-erythritol <=> 2-C-Methyl-D-erythritol 2,4-cyclodiphosphate + CMP (R05637, EC 4.6.1.12). Catalysed by 2-C-methyl-D-erythritol 4-phosphate cytidylyltransferase / 2-C-methyl-D-erythritol 2,4-cyclodiphosphate synthase: ispDF.
6) 2-C-Methyl-D-erythritol 2,4-cyclodiphosphate => 1-Hydroxy-2-methyl-2-butenyl 4-diphosphate. 2-C-Methyl-D-erythritol 2,4-cyclodiphosphate + 2 Reduced ferredoxin <=> 1-Hydroxy-2-methyl-2-butenyl 4-diphosphate + H2O + 2 Oxidized ferredoxin (R08689, EC 1.17.7.1). Catalysed by (E)-4-hydroxy-3-methylbut-2-enyl-diphosphate synthase: HY78_14885. Alternatively: 1-Hydroxy-2-methyl-2-butenyl 4-diphosphate + H2O + Oxidized flavodoxin <=> 2-C-Methyl-D-erythritol 2,4-cyclodiphosphate + Reduced flavodoxin (R10859, EC 1.17.7.3). Catalysed by (E)-4-hydroxy-3-methylbut-2-enyl-diphosphate synthase: HY78_14885.
7) 1-Hydroxy-2-methyl-2-butenyl 4-diphosphate => Isopentenyl diphosphate. 1-Hydroxy-2-methyl-2-butenyl 4-diphosphate + 2 Reduced ferredoxin + 2 H+ <=> Isopentenyl diphosphate + 2 Oxidized ferredoxin + H2O (R05884, EC 1.17.7.4). Catalysed by 4-hydroxy-3-methylbut-2-en-1-yl diphosphate reductase: HY78_12055.
8) Isopentenyl diphosphate <=> Dimethylallyl diphosphate. Reaction R01123. No gene is listed for this step.

## C10-C20 isoprenoid biosynthesis, bacteria (module M00364, partly present)
1) Dimethylallyl diphosphate + Isopentenyl diphosphate => Geranyl diphosphate. Dimethylallyl diphosphate + Isopentenyl diphosphate <=> Diphosphate + Geranyl diphosphate (R01658, EC 2.5.1.1). Catalysed by farnesyl diphosphate synthase: HY78_27830.
2) Geranyl diphosphate + Isopentenyl diphosphate => trans,trans-Farnesyl diphosphate. Geranyl diphosphate + Isopentenyl diphosphate <=> Diphosphate + trans,trans-Farnesyl diphosphate (R02003, EC 2.5.1.10). Catalysed by farnesyl diphosphate synthase: HY78_27830.
3) trans,trans-Farnesyl diphosphate + Isopentenyl diphosphate => Geranylgeranyl diphosphate. Reaction R02061. No gene is listed for this step.

## Further reactions
- Acetyl-CoA <=> Acetoacetyl-CoA. 2 Acetyl-CoA <=> CoA + Acetoacetyl-CoA (R00238, EC 2.3.1.9). Catalysed by acetyl-CoA C-acetyltransferase: HY78_06090, HY78_06120, HY78_06260, HY78_11025, HY78_17625, HY78_23500, HY78_28920, HY78_16305, HY78_24790, HY78_16730, HY78_21485, HY78_17760, HY78_26385, HY78_18260, HY78_18395.
- Acetoacetyl-CoA + Acetyl-CoA => (S)-3-Hydroxy-3-methylglutaryl-CoA. (S)-3-Hydroxy-3-methylglutaryl-CoA + CoA <=> Acetyl-CoA + H2O + Acetoacetyl-CoA (R01978, EC 2.3.3.10). Catalysed by hydroxymethylglutaryl-CoA synthase: HY78_16300.
- trans-Anhydromevalonate 5-phosphate => Isopentenyl phosphate. trans-Anhydromevalonate 5-phosphate <=> Isopentenyl phosphate + CO2 (R12895, EC 4.1.1.126). Catalysed by flavin prenyltransferase: HY78_17980, HY78_22185.
- 1-Hydroxy-2-methyl-2-butenyl 4-diphosphate => Dimethylallyl diphosphate. Dimethylallyl diphosphate + 2 Oxidized ferredoxin + H2O <=> 1-Hydroxy-2-methyl-2-butenyl 4-diphosphate + 2 Reduced ferredoxin + 2 H+ (R08210, EC 1.17.7.4). Catalysed by 4-hydroxy-3-methylbut-2-en-1-yl diphosphate reductase: HY78_12055.
- trans,trans-Farnesyl diphosphate => di-trans,poly-cis-Undecaprenyl diphosphate. trans,trans-Farnesyl diphosphate + 8 Isopentenyl diphosphate <=> di-trans,poly-cis-Undecaprenyl diphosphate + 8 Diphosphate (R06447, EC 2.5.1.31). Catalysed by undecaprenyl diphosphate synthase: HY78_25760.
- trans,trans-Farnesyl diphosphate => all-trans-Octaprenyl diphosphate. trans,trans-Farnesyl diphosphate + 5 Isopentenyl diphosphate <=> all-trans-Octaprenyl diphosphate + 5 Diphosphate (R09248, EC 2.5.1.90). Catalysed by octaprenyl-diphosphate synthase: HY78_07070.
